One subsystem of Path2Models BMID000000141807, a genome-scale metabolic model of Methylobacterium sp. (strain 4-46): 44 reactions and 99 genes.
The model assigns no subsystems; reactions are grouped by the KEGG pathway of their KEGG reaction, so a group may be only a fragment of its pathway. Arrows are two-way because the pipeline did not curate directions.

- D-fructofuranose 1,6-bisphosphate(4-) ⇌ D-glyceraldehyde 3-phosphate + glycerone phosphate in the intracellular. D-fructose-1,6-bisphosphate D-glyceraldehyde-3-phosphate-lyase (glycerone-phosphate-forming) (EC 4.1.2.13), encoded by M446_6004 or MetaCyc_GI2I_2649_MONOMER or MetaCyc_GI2I_6072_MONOMER. KEGG R01068, R01070.
- H(+) + NADH(2-) + 3-phosphonato-D-glyceroyl phosphate(4-) ⇌ D-glyceraldehyde 3-phosphate + NAD(+) + phosphate in the intracellular. D-glyceraldehyde-3-phosphate:NAD+ oxidoreductase (phosphorylating) (EC 1.2.1.12, 1.2.1.13, 1.2.1.59), encoded by M446_6001 or MetaCyc_GI2I_6069_MONOMER. KEGG R01061.
- glycerone phosphate ⇌ D-glyceraldehyde 3-phosphate in the intracellular. D-glyceraldehyde-3-phosphate aldose-ketose-isomerase (EC 5.3.1.1), encoded by M446_5400 or MetaCyc_GI2I_5464_MONOMER. KEGG R01015.
- H(+) + 3-phosphonato-D-glyceroyl phosphate(4-) + NADPH ⇌ NADP(+) + D-glyceraldehyde 3-phosphate + phosphate in the intracellular. D-glyceraldehyde-3-phosphate:NADP+ oxidoreductase (phosphorylating) (EC 1.2.1.13, 1.2.1.59), encoded by M446_6001. KEGG R01063.
- 2 H(+) + 3-phospho-D-glycerate + 2 reduced ferredoxin ⇌ 2 oxidized ferredoxin + H2O + D-glyceraldehyde 3-phosphate in the intracellular. D-glyceraldehyde-3-phosphate:ferredoxin oxidoreductase (EC 1.2.7.5, 1.2.7.6), no gene assigned. KEGG R07159.
- H(+) + CO(2) + reduced ferredoxin + acetyl-CoA(4-) ⇌ CoA + oxidized ferredoxin + pyruvate in the intracellular. pyruvate:ferredoxin 2-oxidoreductase (CoA-acetylating) (EC 1.2.7.-, 1.2.7.1), encoded by M446_1239 or M446_1240 or M446_1241 or M446_2168 or M446_5261 or M446_5262 or M446_5896 or M446_5897 or M446_5900 or M446_5901 or M446_6299 or M446_6300 or M446_6301. KEGG R01196.
- H(+) + H(+) + pyruvate + Thiamine diphosphate ⇌ CO(2) + 2-Hydroxyethyl-ThPP in the intracellular. pyruvate:thiamin diphosphate acetaldehydetransferase (decarboxylating) (EC 1.2.4.1, 2.2.1.6, 4.1.1.1), encoded by M446_1239 or M446_5261 or M446_5896 or M446_5897 or M446_6301 or M446_0238 or M446_0239 or M446_0778 or M446_1643 or M446_2713 or M446_6522 or M446_1240 or M446_1241 or M446_2168 or M446_5262 or M446_5900 or M446_5901 or M446_6299 or M446_6300 or MetaCyc_GI2I_1248_MONOMER or MetaCyc_GI2I_5965_MONOMER or MetaCyc_GI2I_6377_MONOMER or MetaCyc_GI2I_5318_MONOMER or MetaCyc_GI2I_5964_MONOMER. KEGG R00014.
- H(+) + [Dihydrolipoyllysine-residue acetyltransferase] S-acetyldihydrolipoyllysine + Thiamine diphosphate ⇌ 2-Hydroxyethyl-ThPP + Enzyme N6-(lipoyl)lysine in the intracellular. R03270 (EC 1.2.4.1), encoded by M446_1239 or M446_5261 or M446_5896 or M446_5897 or M446_6301 or M446_1240 or M446_1241 or M446_2168 or M446_5262 or M446_5900 or M446_5901 or M446_6299 or M446_6300. KEGG R03270.
- H(+) + NADH(2-) + Enzyme N6-(lipoyl)lysine ⇌ dihydrolipoylprotein + NAD(+) in the intracellular. enzyme N6-(dihydrolipoyl)lysine:NAD+ oxidoreductase (EC 1.8.1.4), encoded by M446_1241 or M446_2168 or M446_5901 or M446_6299 or M446_2164 or M446_2166 or M446_1239 or M446_1240 or M446_5261 or M446_5262 or M446_5896 or M446_5897 or M446_5900 or M446_6300 or M446_6301. KEGG R07618.
- dihydrolipoylprotein + acetyl-CoA(4-) ⇌ CoA + [Dihydrolipoyllysine-residue acetyltransferase] S-acetyldihydrolipoyllysine in the intracellular. acetyl-CoA:enzyme N6-(dihydrolipoyl)lysine S-acetyltransferase (EC 2.3.1.12), encoded by M446_1240 or M446_5262 or M446_5900 or M446_6300 or M446_1239 or M446_1241 or M446_2168 or M446_5261 or M446_5896 or M446_5897 or M446_5901 or M446_6299 or M446_6301. KEGG R02569.
- H2O + acetaldehyde + NAD(+) ⇌ 2 H(+) + NADH(2-) + acetate in the intracellular. Acetaldehyde:NAD+ oxidoreductase (EC 1.17.1.4, 1.2.1.18, 1.2.1.19, 1.2.1.21, 1.2.1.22, 1.2.1.24, 1.2.1.28, 1.2.1.3, 1.2.1.31, 1.2.1.32, 1.2.1.36, 1.2.1.39, 1.2.1.41, 1.2.1.46, 1.2.1.47, 1.2.1.48, 1.2.1.5, 1.2.1.69, 1.2.1.8, 1.5.1.12), encoded by M446_2779 or M446_3186 or M446_3615 or M446_6813 or MetaCyc_GI2I_534_MONOMER or MetaCyc_GI2I_1184_MONOMER or MetaCyc_GI2I_2800_MONOMER or MetaCyc_GI2I_3214_MONOMER or MetaCyc_GI2I_3507_MONOMER or MetaCyc_GI2I_3647_MONOMER or MetaCyc_GI2I_3884_MONOMER or MetaCyc_GI2I_3897_MONOMER or MetaCyc_GI2I_6895_MONOMER. KEGG R00710.
- diphosphate(3-) + AMP + acetyl-CoA(4-) ⇌ CoA + acetate + ATP in the intracellular. Acetate:CoA ligase (AMP-forming) (EC 6.2.1.1), encoded by M446_2199 or M446_2952 or MetaCyc_GI2I_2977_MONOMER. KEGG R00235.
- H2O + NADP(+) + acetaldehyde ⇌ 2 H(+) + acetate + NADPH in the intracellular. Acetaldehyde:NADP+ oxidoreductase (EC 1.2.1.3, 1.2.1.4, 1.2.1.5), encoded by M446_2779 or M446_3186 or M446_3615 or M446_6813. KEGG R00711.
- CoA + acetate + ATP ⇌ acetyl-CoA(4-) + ADP + phosphate in the intracellular. Acetate:CoA ligase (ADP-forming) (EC 6.2.1.13), encoded by M446_2199 or M446_2952 or MetaCyc_GI2I_2977_MONOMER. KEGG R00229.
- H(+) + NADH(2-) + acetaldehyde ⇌ ethanol + NAD(+) in the intracellular. ethanol:NAD+ oxidoreductase (EC 1.1.1.1, 1.1.1.6, 1.1.1.71, 1.1.1.78), encoded by M446_1233 or M446_6106 or M446_3624. KEGG R00754.
- 2 H(+) + 2 ferrocytochrome c + acetaldehyde ⇌ 2 ferricytochrome c + ethanol in the intracellular. ethanol:cytochrome c oxidoreductase (EC 1.1.2.8), encoded by M446_3624 or M446_1233 or M446_6106. KEGG R05198.
- H(+) + NADPH + acetaldehyde ⇌ ethanol + NADP(+) in the intracellular. Ethanol:NADP+ oxidoreductase (EC 1.1.1.1, 1.1.1.184, 1.1.1.191, 1.1.1.2, 1.1.1.21, 1.1.1.215, 1.1.1.263, 1.1.1.265, 1.1.1.283, 1.1.1.71, 1.1.1.72, 1.1.1.79, 1.1.1.91), encoded by M446_1233 or M446_3624 or M446_6106. KEGG R00746.
- 2 H(+) + 2 a reduced cytochrome cL + acetaldehyde ⇌ ethanol + 2 Cytochrome cL in the intracellular. ethanol:cytochrome c oxidoreductase (EC 1.1.2.7), encoded by M446_1233 or M446_3624 or M446_6106. KEGG R09127.
- H(+) + NADH(2-) + pyruvate ⇌ (S)-lactate + NAD(+) in the intracellular. (S)-Lactate:NAD+ oxidoreductase (EC 1.1.1.27), encoded by M446_6648 or MetaCyc_GI2I_3623_MONOMER or MetaCyc_GI2I_6565_MONOMER. KEGG R00703.
- CO(2) + ADP + phosphoenolpyruvate ⇌ ATP + oxaloacetate in the intracellular. ATP:oxaloacetate carboxy-lyase (transphosphorylating;phosphoenolpyruvate-forming) (EC 4.1.1.49), encoded by M446_0223 or M446_4569 or M446_6558 or MetaCyc_GI2I_4614_MONOMER or MetaCyc_GI2I_224_MONOMER. KEGG R00341.
- H(+) + oxaloacetate + GTP ⇌ CO(2) + GDP(2-) + phosphoenolpyruvate in the intracellular. GTP:oxaloacetate carboxy-lyase (adding GTP;phosphoenolpyruvate-forming) (EC 4.1.1.32), encoded by M446_0223 or M446_4569 or M446_6558 or MetaCyc_GI2I_4614_MONOMER. KEGG R00431.
- H(+) + CO(2) + phosphoenolpyruvate + IDP ⇌ ITP(3-) + oxaloacetate in the intracellular. ITP:oxaloacetate carboxy-lyase (adding ITP; phosphoenolpyruvate-forming) (EC 4.1.1.32, 4.1.1.49), encoded by M446_0223 or M446_4569 or M446_6558. KEGG R00726.
- pyruvate + ATP ⇌ H(+) + ADP + phosphoenolpyruvate in the intracellular. ATP:pyruvate 2-O-phosphotransferase (EC 2.7.1.40), encoded by M446_5207 or M446_6176 or M446_6782 or M446_4361 or MetaCyc_GI2I_5263_MONOMER or MetaCyc_GI2I_6245_MONOMER or MetaCyc_GI2I_6864_MONOMER. KEGG R00200.
- H2O + phosphoenolpyruvate ⇌ 2-phospho-D-glycerate in the intracellular. 2-phospho-D-glycerate hydro-lyase (phosphoenolpyruvate-forming) (EC 4.2.1.11), encoded by M446_0125 or M446_5894 or MetaCyc_GI2I_125_MONOMER or MetaCyc_GI2I_5962_MONOMER. KEGG R00658.
- 3-phospho-D-glycerate ⇌ 2-phospho-D-glycerate in the intracellular. 2-Phospho-D-glycerate 2,3-phosphomutase (EC 5.4.2.1, 5.4.2.4), encoded by M446_2067 or M446_5329 or MetaCyc_GI2I_748_MONOMER or MetaCyc_GI2I_2079_MONOMER or MetaCyc_GI2I_2127_MONOMER or MetaCyc_GI2I_2693_MONOMER or MetaCyc_GI2I_3689_MONOMER or MetaCyc_GI2I_5387_MONOMER. KEGG R01518.
- H2O + D-fructofuranose 1,6-bisphosphate(4-) ⇌ beta-D-fructofuranose 6-phosphate(2-) + phosphate in the intracellular. D-Fructose-1,6-bisphosphate 1-phosphohydrolase (EC 3.1.3.11), encoded by M446_2282 or M446_2697 or MetaCyc_GI2I_2294_MONOMER or MetaCyc_GI2I_2718_MONOMER. KEGG R00762, R04780.
- beta-D-fructofuranose 6-phosphate(2-) ⇌ alpha-D-glucose 6-phosphate(2-) in the intracellular. alpha-D-Glucose 6-phosphate ketol-isomerase (EC 5.3.1.9), encoded by M446_6706. KEGG R02740.
- alpha-D-glucose 6-phosphate(2-) ⇌ alpha-D-glucose 1-phosphate(2-) in the intracellular. alpha-D-Glucose 1-phosphate 1,6-phosphomutase (EC 5.4.2.10, 5.4.2.2, 5.4.2.5, 5.4.2.6, 5.4.2.8), encoded by M446_4649 or M446_5187 or MetaCyc_GI2I_4700_MONOMER or MetaCyc_GI2I_5243_MONOMER. KEGG R00959.
- alpha-D-glucose 6-phosphate(2-) ⇌ beta-D-glucose 6-phosphate(2-) in the intracellular. alpha-D-Glucose 6-phosphate ketol-isomerase (EC 5.1.3.15, 5.3.1.9), encoded by M446_6706. KEGG R02739.
- beta-D-fructofuranose 6-phosphate(2-) ⇌ beta-D-glucose 6-phosphate(2-) in the intracellular. D-glucose-6-phosphate aldose-ketose-isomerase (EC 5.3.1.9), encoded by M446_6706 or MetaCyc_GI2I_6787_MONOMER. KEGG R00771, R03321.
- H(+) + beta-D-glucose 6-phosphate(2-) + ADP ⇌ beta-D-glucose + ATP in the intracellular. ATP:beta-D-glucose 6-phosphotransferase (EC 2.7.1.1, 2.7.1.2), encoded by M446_3296 or MetaCyc_GI2I_865_MONOMER or MetaCyc_GI2I_3324_MONOMER. KEGG R01600.
- beta-D-glucose ⇌ alpha-D-glucose in the intracellular. D-glucose 1-epimerase (EC 5.1.3.3), encoded by M446_4631 or MetaCyc_GI2I_3216_MONOMER or MetaCyc_GI2I_4676_MONOMER. KEGG R01602.
- H(+) + alpha-D-glucose 6-phosphate(2-) + ADP ⇌ ATP + alpha-D-glucose in the intracellular. ATP:alpha-D-glucose 6-phosphotransferase (EC 2.7.1.1, 2.7.1.2), encoded by M446_3296. KEGG R01786.
- H2O + alpha-D-glucose 6-phosphate(2-) ⇌ phosphate + alpha-D-glucose in the intracellular. alpha-D-Glucose 6-phosphate phosphohydrolase (EC 3.1.3.9), encoded by M446_3296. KEGG R01788.
- an oligophosphate + alpha-D-glucose ⇌ an oligophosphate + alpha-D-glucose 6-phosphate(2-) in the intracellular. Polyphosphate:D-glucose 6-phosphotransferase (EC 2.7.1.63), encoded by M446_3296. KEGG R02189.
- beta-D-glucose + an oligophosphate ⇌ an oligophosphate + beta-D-glucose 6-phosphate(2-) in the intracellular. Polyphosphate:D-glucose 6-phosphotransferase (EC 2.7.1.63), encoded by M446_3296. KEGG R02187.
- H(+) + AMP + beta-D-glucose 6-phosphate(2-) ⇌ beta-D-glucose + ADP in the intracellular. ADP:D-glucose 6-phosphotransferase (EC 2.7.1.147), encoded by M446_3296. KEGG R09086.
- H2O + salicin-6-phosphate ⇌ salicyl alcohol + beta-D-glucose 6-phosphate(2-) in the intracellular. Salicin 6-phosphate glucohydrolase (EC 3.2.1.86), encoded by MetaCyc_GI2I_86_MONOMER. KEGG R05134.
- H2O + arbutin 6-phosphate ⇌ hydroquinone + beta-D-glucose 6-phosphate(2-) in the intracellular. Arbutin 6-phosphate glucohydrolase (EC 3.2.1.86), encoded by MetaCyc_GI2I_86_MONOMER. KEGG R05133.
- H(+) + AMP + alpha-D-glucose 6-phosphate(2-) ⇌ ADP + alpha-D-glucose in the intracellular. ADP:D-glucose 6-phosphotransferase (EC 2.7.1.147), encoded by M446_3296. KEGG R09085.
- H(+) + D-fructofuranose 1,6-bisphosphate(4-) + ADP ⇌ ATP + beta-D-fructofuranose 6-phosphate(2-) in the intracellular. ATP:D-fructose-6-phosphate 1-phosphotransferase (EC 2.7.1.11), encoded by M446_2282 or M446_2697 or MetaCyc_GI2I_1771_MONOMER. KEGG R00756, R04779.
- H(+) + AMP + D-fructofuranose 1,6-bisphosphate(4-) ⇌ ADP + beta-D-fructofuranose 6-phosphate(2-) in the intracellular. ADP:D-fructose-6-phosphate 1-phosphotransferase (EC 2.7.1.146), encoded by M446_2282 or M446_2697. KEGG R05805, R09084.
- H(+) + 2,3-bisphosphonato-D-glycerate(5-) ⇌ 3-phosphonato-D-glyceroyl phosphate(4-) in the intracellular. 3-phospho-D-glycerate 1,2-phosphomutase (EC 5.4.2.1, 5.4.2.4), encoded by MetaCyc_GI2I_2079_MONOMER. KEGG R01662.
- 3-phosphonato-D-glyceroyl phosphate(4-) + ADP ⇌ 3-phospho-D-glycerate + ATP in the intracellular. ATP:3-phospho-D-glycerate 1-phosphotransferase (EC 2.7.2.3), encoded by M446_6003 or MetaCyc_GI2I_6071_MONOMER. KEGG R01512.

Genes: M446_6004, MetaCyc_GI2I_2649_MONOMER, MetaCyc_GI2I_6072_MONOMER, M446_2779, M446_3186, M446_3615, M446_6813, MetaCyc_GI2I_534_MONOMER, MetaCyc_GI2I_1184_MONOMER, MetaCyc_GI2I_2800_MONOMER, MetaCyc_GI2I_3214_MONOMER, MetaCyc_GI2I_3507_MONOMER, MetaCyc_GI2I_3647_MONOMER, MetaCyc_GI2I_3884_MONOMER, MetaCyc_GI2I_3897_MONOMER, MetaCyc_GI2I_6895_MONOMER, M446_1233, M446_6106, M446_3624, M446_1239, M446_5261, M446_5896, M446_5897, M446_6301, M446_0238, M446_0239, M446_0778, M446_1643, M446_2713, M446_6522, M446_1240, M446_1241, M446_2168, M446_5262, M446_5900, M446_5901, M446_6299, M446_6300, MetaCyc_GI2I_1248_MONOMER, MetaCyc_GI2I_5965_MONOMER, MetaCyc_GI2I_6377_MONOMER, MetaCyc_GI2I_5318_MONOMER, MetaCyc_GI2I_5964_MONOMER, M446_5207, M446_6176, M446_6782, M446_4361, MetaCyc_GI2I_5263_MONOMER, MetaCyc_GI2I_6245_MONOMER, MetaCyc_GI2I_6864_MONOMER, M446_0125, M446_5894, MetaCyc_GI2I_125_MONOMER, MetaCyc_GI2I_5962_MONOMER, M446_2067, M446_5329, MetaCyc_GI2I_748_MONOMER, MetaCyc_GI2I_2079_MONOMER, MetaCyc_GI2I_2127_MONOMER, MetaCyc_GI2I_2693_MONOMER, MetaCyc_GI2I_3689_MONOMER, MetaCyc_GI2I_5387_MONOMER, M446_6001, MetaCyc_GI2I_6069_MONOMER, M446_5400, MetaCyc_GI2I_5464_MONOMER, M446_2282, M446_2697, MetaCyc_GI2I_2294_MONOMER, MetaCyc_GI2I_2718_MONOMER, M446_6706, M446_4649, M446_5187, MetaCyc_GI2I_4700_MONOMER, MetaCyc_GI2I_5243_MONOMER, MetaCyc_GI2I_6787_MONOMER, M446_3296, MetaCyc_GI2I_865_MONOMER, MetaCyc_GI2I_3324_MONOMER, M446_4631, MetaCyc_GI2I_3216_MONOMER, MetaCyc_GI2I_4676_MONOMER, M446_2164, M446_2166, M446_6003, MetaCyc_GI2I_6071_MONOMER, M446_0223, M446_4569, M446_6558, MetaCyc_GI2I_4614_MONOMER, MetaCyc_GI2I_224_MONOMER, M446_2199, M446_2952, MetaCyc_GI2I_2977_MONOMER, M446_6648, MetaCyc_GI2I_3623_MONOMER, MetaCyc_GI2I_6565_MONOMER, MetaCyc_GI2I_1771_MONOMER, MetaCyc_GI2I_86_MONOMER

Subsystem: Glycolysis / Gluconeogenesis